Cardiolipin Biosynthesis CL(i-12:0/i-20:0/i-14:0/i-21:0) (SMP0053805, PW054713)

Organism: Homo sapiens
Category: Disease

Summary
Cardiolipin (CL) is an important component of the inner mitochondrial membrane where it constitutes about 20% of the total lipid composition. It is essential for the optimal function of numerous enzymes that are involved in mitochondrial energy metabolism. (Wikipedia) Cardiolipin biosynthesis occurs mainly in the mitochondria, but there also exists an alternative synthesis route for CDP-diacylglycerol that takes place in the endoplasmic reticulum. This second route may supplement this pathway. All membrane-localized enzymes are coloured dark green in the image. First, dihydroxyacetone phosphate (or glycerone phosphate) from glycolysis is used by the cytosolic enzyme glycerol-3-phosphate dehydrogenase [NAD(+)] to synthesize sn-glycerol 3-phosphate. Second, the mitochondrial outer membrane enzyme glycerol-3-phosphate acyltransferase esterifies an acyl-group to the sn-1 position of sn-glycerol 3-phosphate to form 1-acyl-sn-glycerol 3-phosphate (lysophosphatidic acid or LPA). Third, the enzyme 1-acyl-sn-glycerol-3-phosphate acyltransferase converts LPA into phosphatidic acid (PA or 1,2-diacyl-sn-glycerol 3-phosphate) by esterifying an acyl-group to the sn-2 position of the glycerol backbone. PA is then transferred to the inner mitochondrial membrane to continue cardiolipin synthesis. Fourth, magnesium-dependent phosphatidate cytidylyltransferase catalyzes the conversion of PA into CDP-diacylglycerol. Fifth, CDP-diacylglycerol--glycerol-3-phosphate 3-phosphatidyltransferase synthesizes phosphatidylglycerophosphate (PGP). Sixth, phosphatidylglycerophosphatase and protein-tyrosine phosphatase dephosphorylates PGP to form phosphatidylglycerol (PG). Last, cardiolipin synthase catalyzes the synthesis of cardiolipin by transferring a phosphatidyl group from a second CDP-diacylglycerol to PG. It requires a divalent metal cation cofactor. Newly synthesized cardiolipins undergo remodeling, a process carried out by the enzyme tafazzin. A mutated tafazzin gene disrupts this post-synthetic remodeling and causes Barth syndrome (BTHS), an X-linked human disease (PMID: 16973164). BTHS patients seem to lack acyl specificity and consequently, many potential cardiolipin species can exist (PMID: 16226238).

Steps
1. NADH + Dihydroxyacetone phosphate + Hydrogen Ion => NAD + Glycerol 3-phosphate; catalysed by Glycerol-3-phosphate dehydrogenase [NAD(+)], cytoplasmic (GPD1)
2. Isododecanoyl-CoA + Glycerol 3-phosphate => Coenzyme A + LPA(i-12:0/0:0); catalysed by Glycerol-3-phosphate acyltransferase 1, mitochondrial (GPAM)
3. LPA(i-12:0/0:0) + Isoeicosanoyl-CoA => Coenzyme A + PA(i-12:0/i-20:0); catalysed by 1-acyl-sn-glycerol-3-phosphate acyltransferase epsilon (AGPAT5)
4. Cytidine triphosphate + PA(i-12:0/i-20:0) => CDP-DG(i-12:0/i-20:0) + Pyrophosphate; catalysed by Phosphatidate cytidylyltransferase 2 (CDS2); EC 2.7.7.41
5. CDP-DG(i-12:0/i-20:0) + Glycerol 3-phosphate => Cytidine monophosphate + PGP(i-12:0/i-20:0); catalysed by CDP-diacylglycerol--glycerol-3-phosphate 3-phosphatidyltransferase, mitochondrial (PGS1); EC 2.7.8.5
6. Water + PGP(i-12:0/i-20:0) => Phosphate + PG(i-12:0/i-20:0); catalysed by Phosphatidylglycerophosphatase and protein-tyrosine phosphatase 1 (PTPMT1)
7. CDP-DG(i-14:0/i-21:0) + PG(i-12:0/i-20:0) => Cytidine monophosphate + CL(i-12:0/i-20:0/i-14:0/i-21:0); catalysed by Cardiolipin synthase (CRLS1)

Linked pathways
Glycolysis via Dihydroxyacetone phosphate

Proteins
Phosphatidate cytidylyltransferase 2 (CDS2, O95674); Cardiolipin synthase (CRLS1, Q9UJA2); CDP-diacylglycerol--glycerol-3-phosphate 3-phosphatidyltransferase, mitochondrial (PGS1, Q32NB8); Glycerol-3-phosphate acyltransferase 1, mitochondrial (GPAM, Q9HCL2); Glycerol-3-phosphate dehydrogenase [NAD(+)], cytoplasmic (GPD1, P21695); Phosphatidylglycerophosphatase and protein-tyrosine phosphatase 1 (PTPMT1, Q8WUK0); 1-acyl-sn-glycerol-3-phosphate acyltransferase epsilon (AGPAT5, Q9NUQ2)

Metabolites
CDP-DG(i-12:0/i-20:0); CDP-DG(i-14:0/i-21:0); CL(i-12:0/i-20:0/i-14:0/i-21:0); Coenzyme A; Cytidine monophosphate; Cytidine triphosphate; Dihydroxyacetone phosphate; Glycerol 3-phosphate; Hydrogen Ion; Isododecanoyl-CoA; Isoeicosanoyl-CoA; LPA(i-12:0/0:0); NAD; NADH; PA(i-12:0/i-20:0); PG(i-12:0/i-20:0); PGP(i-12:0/i-20:0); Phosphate; Pyrophosphate; Water

References
PMID 16678169, PMID 21173190, PMID 22409430, PMID 18238778, PMID 16460752, PMID 24549054, PMID 7772607, PMID 14702039, PMID 17974005